Transport [erm, mm] in Saccharomyces cerevisiae S288C
Subsystem of Model Exported from COBRA Toolbox (hongzhonglu/yeast_GEM_multi_omics_analysis), a genome-scale metabolic model of Saccharomyces cerevisiae S288C. It holds 30 reactions.

reaction | equation | compartment | EC | gene rule | PMID
r_3759: phosphatidate (1-16:0, 2-16:1) transport, ER membrane-mitochondrial membrane | phosphatidate (1-16:0, 2-16:1) (s_2954) ⇌ phosphatidate (1-16:0, 2-16:1) (s_3092) | cytoplasm | - | - | -
r_3760: phosphatidate (1-16:1, 2-16:1) transport, ER membrane-mitochondrial membrane | phosphatidate (1-16:1, 2-16:1) (s_2956) ⇌ phosphatidate (1-16:1, 2-16:1) (s_3097) | cytoplasm | - | - | -
r_3761: phosphatidate (1-18:0, 2-16:1) transport, ER membrane-mitochondrial membrane | phosphatidate (1-18:0, 2-16:1) (s_2958) ⇌ phosphatidate (1-18:0, 2-16:1) (s_3099) | cytoplasm | - | - | -
r_3762: phosphatidate (1-18:1, 2-16:1) transport, ER membrane-mitochondrial membrane | phosphatidate (1-18:1, 2-16:1) (s_2960) ⇌ phosphatidate (1-18:1, 2-16:1) (s_3101) | cytoplasm | - | - | -
r_3763: phosphatidate (1-16:0, 2-18:1) transport, ER membrane-mitochondrial membrane | phosphatidate (1-16:0, 2-18:1) (s_2955) ⇌ phosphatidate (1-16:0, 2-18:1) (s_3103) | cytoplasm | - | - | -
r_3764: phosphatidate (1-16:1, 2-18:1) transport, ER membrane-mitochondrial membrane | phosphatidate (1-16:1, 2-18:1) (s_2957) ⇌ phosphatidate (1-16:1, 2-18:1) (s_3105) | cytoplasm | - | - | -
r_3765: phosphatidyl-L-serine (1-16:0, 2-16:1) transport, ER membrane-mitochondrial membrane | phosphatidyl-L-serine (1-16:0, 2-16:1) (s_3109) ⇌ phosphatidyl-L-serine (1-16:0, 2-16:1) (s_3128) | cytoplasm | - | - | -
r_3766: phosphatidyl-L-serine (1-16:1, 2-16:1) transport, ER membrane-mitochondrial membrane | phosphatidyl-L-serine (1-16:1, 2-16:1) (s_3110) ⇌ phosphatidyl-L-serine (1-16:1, 2-16:1) (s_3131) | cytoplasm | - | - | -
r_3767: phosphatidyl-L-serine (1-18:0, 2-16:1) transport, ER membrane-mitochondrial membrane | phosphatidyl-L-serine (1-18:0, 2-16:1) (s_3111) ⇌ phosphatidyl-L-serine (1-18:0, 2-16:1) (s_3133) | cytoplasm | - | - | -
r_3768: phosphatidyl-L-serine (1-18:1, 2-16:1) transport, ER membrane-mitochondrial membrane | phosphatidyl-L-serine (1-18:1, 2-16:1) (s_3112) ⇌ phosphatidyl-L-serine (1-18:1, 2-16:1) (s_3135) | cytoplasm | - | - | -
r_3769: phosphatidyl-L-serine (1-16:0, 2-18:1) transport, ER membrane-mitochondrial membrane | phosphatidyl-L-serine (1-16:0, 2-18:1) (s_3113) ⇌ phosphatidyl-L-serine (1-16:0, 2-18:1) (s_3137) | cytoplasm | - | - | -
r_3770: phosphatidyl-L-serine (1-16:1, 2-18:1) transport, ER membrane-mitochondrial membrane | phosphatidyl-L-serine (1-16:1, 2-18:1) (s_3114) ⇌ phosphatidyl-L-serine (1-16:1, 2-18:1) (s_3139) | cytoplasm | - | - | -
r_3771: phosphatidyl-L-serine (1-18:0, 2-18:1) transport, ER membrane-mitochondrial membrane | phosphatidyl-L-serine (1-18:0, 2-18:1) (s_3115) ⇌ phosphatidyl-L-serine (1-18:0, 2-18:1) (s_3141) | cytoplasm | - | - | -
r_3772: phosphatidyl-L-serine (1-18:1, 2-18:1) transport, ER membrane-mitochondrial membrane | phosphatidyl-L-serine (1-18:1, 2-18:1) (s_3116) ⇌ phosphatidyl-L-serine (1-18:1, 2-18:1) (s_3143) | cytoplasm | - | - | -
r_3773: phosphatidylethanolamine (1-16:0, 2-16:1) transport, mitochondrial membrane-ER membrane | phosphatidylethanolamine (1-16:0, 2-16:1) (s_3130) ⇌ phosphatidylethanolamine (1-16:0, 2-16:1) (s_3181) | cytoplasm | - | - | -
r_3774: phosphatidylethanolamine (1-16:1, 2-16:1) transport, mitochondrial membrane-ER membrane | phosphatidylethanolamine (1-16:1, 2-16:1) (s_3132) ⇌ phosphatidylethanolamine (1-16:1, 2-16:1) (s_3185) | cytoplasm | - | - | -
r_3775: phosphatidylethanolamine (1-18:0, 2-16:1) transport, mitochondrial membrane-ER membrane | phosphatidylethanolamine (1-18:0, 2-16:1) (s_3134) ⇌ phosphatidylethanolamine (1-18:0, 2-16:1) (s_3187) | cytoplasm | - | - | -
r_3776: phosphatidylethanolamine (1-18:1, 2-16:1) transport, mitochondrial membrane-ER membrane | phosphatidylethanolamine (1-18:1, 2-16:1) (s_3136) ⇌ phosphatidylethanolamine (1-18:1, 2-16:1) (s_3189) | cytoplasm | - | - | -
r_3777: phosphatidylethanolamine (1-16:0, 2-18:1) transport, mitochondrial membrane-ER membrane | phosphatidylethanolamine (1-16:0, 2-18:1) (s_3138) ⇌ phosphatidylethanolamine (1-16:0, 2-18:1) (s_3191) | cytoplasm | - | - | -
r_3778: phosphatidylethanolamine (1-16:1, 2-18:1) transport, mitochondrial membrane-ER membrane | phosphatidylethanolamine (1-16:1, 2-18:1) (s_3140) ⇌ phosphatidylethanolamine (1-16:1, 2-18:1) (s_3193) | cytoplasm | - | - | -
r_3779: phosphatidylethanolamine (1-18:0, 2-18:1) transport, mitochondrial membrane-ER membrane | phosphatidylethanolamine (1-18:0, 2-18:1) (s_3142) ⇌ phosphatidylethanolamine (1-18:0, 2-18:1) (s_3195) | cytoplasm | - | - | -
r_3780: phosphatidylethanolamine (1-18:1, 2-18:1) transport, mitochondrial membrane-ER membrane | phosphatidylethanolamine (1-18:1, 2-18:1) (s_3144) ⇌ phosphatidylethanolamine (1-18:1, 2-18:1) (s_3197) | cytoplasm | - | - | -
r_3781: phosphatidylcholine (1-16:0, 2-16:1) transport, ER membrane-mitochondrial membrane | phosphatidylcholine (1-16:0, 2-16:1) (s_3207) ⇌ phosphatidylcholine (1-16:0, 2-16:1) (s_3296) | cytoplasm | - | - | -
r_3782: phosphatidylcholine (1-16:1, 2-16:1) transport, ER membrane-mitochondrial membrane | phosphatidylcholine (1-16:1, 2-16:1) (s_3208) ⇌ phosphatidylcholine (1-16:1, 2-16:1) (s_3298) | cytoplasm | - | - | -
r_3783: phosphatidylcholine (1-18:0, 2-16:1) transport, ER membrane-mitochondrial membrane | phosphatidylcholine (1-18:0, 2-16:1) (s_3209) ⇌ phosphatidylcholine (1-18:0, 2-16:1) (s_3300) | cytoplasm | - | - | -
r_3784: phosphatidylcholine (1-18:1, 2-16:1) transport, ER membrane-mitochondrial membrane | phosphatidylcholine (1-18:1, 2-16:1) (s_3210) ⇌ phosphatidylcholine (1-18:1, 2-16:1) (s_3302) | cytoplasm | - | - | -
r_3785: phosphatidylcholine (1-16:0, 2-18:1) transport, ER membrane-mitochondrial membrane | phosphatidylcholine (1-16:0, 2-18:1) (s_3211) ⇌ phosphatidylcholine (1-16:0, 2-18:1) (s_3304) | cytoplasm | - | - | -
r_3786: phosphatidylcholine (1-16:1, 2-18:1) transport, ER membrane-mitochondrial membrane | phosphatidylcholine (1-16:1, 2-18:1) (s_3212) ⇌ phosphatidylcholine (1-16:1, 2-18:1) (s_3305) | cytoplasm | - | - | -
r_3787: phosphatidylcholine (1-18:0, 2-18:1) transport, ER membrane-mitochondrial membrane | phosphatidylcholine (1-18:0, 2-18:1) (s_3213) ⇌ phosphatidylcholine (1-18:0, 2-18:1) (s_3306) | cytoplasm | - | - | -
r_3788: phosphatidylcholine (1-18:1, 2-18:1) transport, ER membrane-mitochondrial membrane | phosphatidylcholine (1-18:1, 2-18:1) (s_3214) ⇌ phosphatidylcholine (1-18:1, 2-18:1) (s_3307) | cytoplasm | - | - | -